De Novo Triacylglycerol Biosynthesis TG(20:3(8Z,11Z,14Z)/20:3(8Z,11Z,14Z)/22:5(4Z,7Z,10Z,13Z,16Z)) (SMP0091978, PW092999)

Organism: Rattus norvegicus
Category: Metabolic

Description
A triglyceride (TG, triacylglycerol, TAG, or triacylglyceride) is an ester derived from glycerol and three fatty acids. Triglycerides are the main constituents of body fat in humans and other animals, as well as vegetable fat. They are also present in the blood to enable the bidirectional transference of adipose fat and blood glucose from the liver, and are a major component of human skin oils (Wikipedia). De novo biosynthesis of triglycerides is also known as the phosphatidic acid pathway, and it is mainly associated with the liver and adipose tissue. All membrane-localized enzymes are coloured dark green in the image. First, dihydroxyacetone phosphate (or glycerone phosphate) from glycolysis is used by the cytosolic enzyme glycerol-3-phosphate dehydrogenase [NAD(+)] to synthesize sn-glycerol 3-phosphate. Second, the mitochondrial outer membrane enzyme glycerol-3-phosphate acyltransferase esterifies an acyl-group to the sn-1 position of sn-glycerol 3-phosphate to form 1-acyl-sn-glycerol 3-phosphate (lysophosphatidic acid or LPA). The next three steps are localized to the endoplasmic reticulum membrane. The enzyme 1-acyl-sn-glycerol-3-phosphate acyltransferase converts LPA into phosphatidic acid (1,2-diacyl-sn-glycerol 3-phosphate) by esterifying an acyl-group to the sn-2 position of the glycerol backbone. Next, magnesium-dependent phosphatidate phosphatase catalyzes the conversion of phosphatidic acid into diacylglycerol. Last, the enzyme diacylglycerol O-acyltransferase synthesizes triacylglycerol from diacylglycerol and a fatty acyl-CoA.

Proteins
Glycerol-3-phosphate dehydrogenase [NAD(+)] (Gpd1l, D3ZAP9); Glycerol-3-phosphate acyltransferase 2, mitochondrial (Gpat2, D3ZI76); 1-acylglycerol-3-phosphate O-acyltransferase 1; Lipin 2; Diacylglycerol O-acyltransferase 1 (Dgat1, Q9ERM3)

Metabolites
Coenzyme A; DG(20:3(8Z,11Z,14Z)/20:3(8Z,11Z,14Z)/0:0); Dihomo-gamma-Linolenoyl-CoA; Dihydroxyacetone phosphate; Glycerol 3-phosphate; Hydrogen Ion; LPA(20:3(8Z,11Z,14Z)/0:0); NAD; NADH; Osbondoyl-CoA; PA(20:3(8Z,11Z,14Z)/20:3(8Z,11Z,14Z)); Phosphate; TG(20:3(8Z,11Z,14Z)/20:3(8Z,11Z,14Z)/22:5(4Z,7Z,10Z,13Z,16Z)); Water

Reactions
1. NADH + Dihydroxyacetone phosphate + Hydrogen Ion => NAD + Glycerol 3-phosphate; catalyst: Glycerol-3-phosphate dehydrogenase [NAD(+)], cytoplasmic (Gpd1l)
2. Dihomo-gamma-Linolenoyl-CoA + Glycerol 3-phosphate => Coenzyme A + LPA(20:3(8Z,11Z,14Z)/0:0); catalyst: Glycerol-3-phosphate acyltransferase 2, mitochondrial (Gpat2)
3. Transport: LPA(20:3(8Z,11Z,14Z)/0:0) [Mitochondrial Outer Membrane] => LPA(20:3(8Z,11Z,14Z)/0:0) [Endoplasmic Reticulum Membrane]
4. Dihomo-gamma-Linolenoyl-CoA + LPA(20:3(8Z,11Z,14Z)/0:0) => Coenzyme A + PA(20:3(8Z,11Z,14Z)/20:3(8Z,11Z,14Z)); catalyst: 1-acylglycerol-3-phosphate O-acyltransferase 1
5. Water + PA(20:3(8Z,11Z,14Z)/20:3(8Z,11Z,14Z)) => DG(20:3(8Z,11Z,14Z)/20:3(8Z,11Z,14Z)/0:0) + Phosphate; catalyst: Lipin 2
6. Osbondoyl-CoA + DG(20:3(8Z,11Z,14Z)/20:3(8Z,11Z,14Z)/0:0) => Coenzyme A + TG(20:3(8Z,11Z,14Z)/20:3(8Z,11Z,14Z)/22:5(4Z,7Z,10Z,13Z,16Z)); catalyst: Diacylglycerol O-acyltransferase (Dgat1)

Linked pathways
Glycolysis via Dihydroxyacetone phosphate